A KEGG organism pathway
Organism: Clostridium botulinum A Hall (Prokaryotes > Bacteria > Clostridia > Clostridium)
The steps and any description are KEGG's general ones. This genome's genes are matched to them by orthology.
Only part of this genome's gene assignments is listed here.

Reaction sequence 1:
1) Uracil <=> 5,6-Dihydrouracil. 5,6-Dihydrouracil + NAD+ <=> Uracil + NADH + H+ (R00977, EC 1.3.1.1). Catalysed by dihydropyrimidine dehydrogenase (NAD+) subunit PreT: CLC_2696; dihydropyrimidine dehydrogenase (NAD+) subunit PreA: CLC_2695.
2) 5,6-Dihydrouracil <=> 3-Ureidopropionate. 5,6-Dihydrouracil + H2O <=> 3-Ureidopropionate (R02269, EC 3.5.2.2). Catalysed by dihydropyrimidinase: hydA (CLC_2783).
3) 3-Ureidopropionate => beta-Alanine. 3-Ureidopropionate + H2O <=> beta-Alanine + CO2 + Ammonia (R00905, EC 3.5.1.6). Catalysed by beta-ureidopropionase / N-carbamoyl-L-amino-acid hydrolase: atcC (CLC_0684).
4) New starting compound: Thymine <=> (R)-5,6-Dihydrothymine. (R)-5,6-Dihydrothymine + NAD+ <=> Thymine + NADH + H+ (R11026, EC 1.3.1.1). Catalysed by dihydropyrimidine dehydrogenase (NAD+) subunit PreT: CLC_2696; dihydropyrimidine dehydrogenase (NAD+) subunit PreA: CLC_2695.
5) (R)-5,6-Dihydrothymine <=> (R)-3-Ureidoisobutyrate. (R)-5,6-Dihydrothymine + H2O <=> (R)-3-Ureidoisobutyrate (R03055, EC 3.5.2.2). Catalysed by dihydropyrimidinase: hydA.
6) (R)-3-Ureidoisobutyrate => (R)-3-Amino-2-methylpropanoate. (R)-3-Ureidoisobutyrate + H2O <=> (R)-3-Amino-2-methylpropanoate + CO2 + Ammonia (R04666, EC 3.5.1.6). Catalysed by beta-ureidopropionase / N-carbamoyl-L-amino-acid hydrolase: atcC.

Reaction sequence 2:
1) L-Glutamine => Carbamoyl phosphate. 2 ATP + L-Glutamine + HCO3- + H2O <=> 2 ADP + Orthophosphate + L-Glutamate + Carbamoyl phosphate (R00575, EC 6.3.5.5). Catalysed by carbamoyl-phosphate synthase large subunit: CLC_2597.
2) Carbamoyl phosphate => N-Carbamoyl-L-aspartate. Carbamoyl phosphate + L-Aspartate <=> Orthophosphate + N-Carbamoyl-L-aspartate (R01397, EC 2.1.3.2). Catalysed by aspartate carbamoyltransferase catalytic subunit: pyrB (CLC_3152); aspartate carbamoyltransferase regulatory subunit: pyrI (CLC_3151).
3) N-Carbamoyl-L-aspartate <=> (S)-Dihydroorotate. (S)-Dihydroorotate + H2O <=> N-Carbamoyl-L-aspartate (R01993, EC 3.5.2.3). Catalysed by dihydroorotase: pyrC (CLC_3150).
4) (S)-Dihydroorotate <=> Orotate. (S)-Dihydroorotate + NAD+ <=> Orotate + H+ + NADH (R01869, EC 1.3.1.14). Catalysed by dihydroorotate dehydrogenase electron transfer subunit: pyrK (CLC_3148); dihydroorotate dehydrogenase (NAD+) catalytic subunit: pyrD (CLC_3147).
5) Orotate + 5-Phospho-alpha-D-ribose 1-diphosphate <=> Orotidine 5'-phosphate. Orotidine 5'-phosphate + Diphosphate <=> Orotate + 5-Phospho-alpha-D-ribose 1-diphosphate (R01870, EC 2.4.2.10). Catalysed by orotate phosphoribosyltransferase: pyrE (CLC_3146).
6) Orotidine 5'-phosphate => UMP. Orotidine 5'-phosphate <=> UMP + CO2 (R00965, EC 4.1.1.23). Catalysed by orotidine-5'-phosphate decarboxylase: pyrF (CLC_3149).

Reaction sequence 3 (genes listed for only part of it):
1) UDP => dUDP. dUDP + Thioredoxin disulfide + H2O <=> Thioredoxin + UDP (R02018, EC 1.17.4.1). Catalysed by ribonucleoside-diphosphate reductase beta chain: nrdB (CLC_2689).
2) dUDP <=> dUTP. Reaction R02331.
3) dUTP => dUMP. dUTP + H2O <=> dUMP + Diphosphate (R02100, EC 3.6.1.23). Catalysed by dUTP diphosphatase: dut (CLC_1276).
4) dUMP => dTMP. dUMP + 5,10-Methylenetetrahydrofolate <=> Dihydrofolate + dTMP (R02101, EC 2.1.1.45). Catalysed by thymidylate synthase: thyA (CLC_0824). Alternatively: 5,10-Methylenetetrahydrofolate + dUMP + NADPH + H+ <=> Tetrahydrofolate + dTMP + NADP+ (R06613, EC 2.1.1.148). Catalysed by thymidylate synthase (FAD): thyX (CLC_3448).
5) dTMP => dTDP. ATP + dTMP <=> ADP + dTDP (R02094, EC 2.7.4.9). Catalysed by dTMP kinase: CLC_0102.
6) dTDP <=> dTTP. Reaction R02093.

Reaction sequence 4 (genes listed for only part of it):
1) UMP <=> UDP. ATP + UMP <=> ADP + UDP (R00158, EC 2.7.4.22). Catalysed by uridylate kinase: pyrH (CLC_2280).
2) UDP <=> UTP. Reaction R00156.
3) UTP => CTP. ATP + UTP + Ammonia <=> ADP + Orthophosphate + CTP (R00571, EC 6.3.4.2). Catalysed by CTP synthase: pyrG (CLC_0180). Alternatively: ATP + UTP + L-Glutamine + H2O <=> ADP + Orthophosphate + CTP + L-Glutamate (R00573, EC 6.3.4.2). Catalysed by CTP synthase: pyrG.
4) CTP <=> CDP. Reaction R00570.

Further reactions:
- Uracil => UMP. UMP + Diphosphate <=> Uracil + 5-Phospho-alpha-D-ribose 1-diphosphate (R00966, EC 2.4.2.9). Catalysed by uracil phosphoribosyltransferase: upp (CLC_0193); pyrimidine operon attenuation protein / uracil phosphoribosyltransferase: pyrR_1 (CLC_1514), pyrR (CLC_2697).
- UMP => Uridine. UMP + H2O <=> Uridine + Orthophosphate (R00963, EC 3.1.3.5). Catalysed by 5'/3'-nucleotidase: surE (CLC_0289).
- Uridine => UMP. ATP + Uridine <=> ADP + UMP (R00964, EC 2.7.1.48). Catalysed by uridine kinase: CLC_0252, udk (CLC_2425).
- Uracil <=> Pseudouridine 5'-phosphate. Uracil + D-Ribose 5-phosphate <=> Pseudouridine 5'-phosphate + H2O (R01055, EC 4.2.1.70). Catalysed by pseudouridylate synthase: CLC_1212.
- Uridine => UMP. UTP + Uridine <=> UDP + UMP (R00967). Catalysed by uridine kinase: CLC_0252, udk.
- Uridine => UMP. GTP + Uridine <=> GDP + UMP (R00968, EC 2.7.1.48). Catalysed by uridine kinase: CLC_0252, udk.
- Uridine => UMP. ITP + Uridine <=> IDP + UMP (R00970). Catalysed by uridine kinase: CLC_0252, udk.
- Uridine <=> Uracil. Uridine + Orthophosphate <=> Uracil + alpha-D-Ribose 1-phosphate (R01876, EC 2.4.2.2). Catalysed by pyrimidine-nucleoside phosphorylase: pdp (CLC_1806); purine/pyrimidine-nucleoside phosphorylase: CLC_3091.
- Uridine => UMP. dGTP + Uridine <=> dGDP + UMP (R01880). Catalysed by uridine kinase: CLC_0252, udk.
- Uridine => UMP. dTTP + Uridine <=> dTDP + UMP (R02097). Catalysed by uridine kinase: CLC_0252, udk.
- Uridine => UMP. dCTP + Uridine <=> dCDP + UMP (R02327). Catalysed by uridine kinase: CLC_0252, udk.
- Uridine => UMP. dUTP + Uridine <=> dUDP + UMP (R02332). Catalysed by uridine kinase: CLC_0252, udk.
- dUMP => dUDP. ATP + dUMP <=> ADP + dUDP (R02098, EC 2.7.4.9). Catalysed by dTMP kinase: CLC_0102.
- dUMP => Deoxyuridine. dUMP + H2O <=> Deoxyuridine + Orthophosphate (R02102, EC 3.1.3.5). Catalysed by 5'/3'-nucleotidase: surE.
- Deoxyuridine => dUMP. ATP + Deoxyuridine <=> ADP + dUMP (R02099, EC 2.7.1.21). Catalysed by thymidine kinase: tdk (CLC_0184).
- Deoxyuridine <=> Uracil. Deoxyuridine + Orthophosphate <=> Uracil + 2-Deoxy-D-ribose 1-phosphate (R02484, EC 2.4.2.2). Catalysed by pyrimidine-nucleoside phosphorylase: pdp.
- dTMP => Thymidine. dTMP + H2O <=> Thymidine + Orthophosphate (R01569, EC 3.1.3.5). Catalysed by 5'/3'-nucleotidase: surE.
- Thymidine => dTMP. ATP + Thymidine <=> ADP + dTMP (R01567, EC 2.7.1.21). Catalysed by thymidine kinase: tdk.
- Thymidine <=> Thymine + 2-Deoxy-D-ribose 1-phosphate. Thymidine + Orthophosphate <=> Thymine + 2-Deoxy-D-ribose 1-phosphate (R01570, EC 2.4.2.2). Catalysed by pyrimidine-nucleoside phosphorylase: pdp; purine/pyrimidine-nucleoside phosphorylase: CLC_3091.
- dTTP => dTMP. dTTP + H2O <=> dTMP + Diphosphate (R11323, EC 3.6.1.-). Catalysed by nucleoside triphosphate pyrophosphatase: maf (CLC_2901).
- UTP => UMP. UTP + H2O <=> UMP + Diphosphate (R00662, EC 3.6.1.-). Catalysed by nucleoside triphosphate pyrophosphatase: maf.
- UTP => dUTP. dUTP + Thioredoxin disulfide + H2O <=> UTP + Thioredoxin (R02023, EC 1.17.4.2). Catalysed by ribonucleoside-triphosphate reductase (thioredoxin): nrdD (CLC_0141).
- UTP => dUTP. UTP + Formate <=> dUTP + CO2 + H2O (R11635, EC 1.1.98.6). Catalysed by ribonucleoside-triphosphate reductase (formate): nrdD.
- CTP => CMP. CTP + H2O <=> CMP + Diphosphate (R00515, EC 3.6.1.-). Catalysed by nucleoside triphosphate pyrophosphatase: maf.
- Cytosine => Uracil. Cytosine + H2O <=> Uracil + Ammonia (R00974, EC 3.5.4.1). Catalysed by cytosine/creatinine deaminase: codA (CLC_2015).
- Cytosine <=> Cytidine. Cytidine + Orthophosphate <=> Cytosine + alpha-D-Ribose 1-phosphate (R02296, EC 2.4.2.2). Catalysed by pyrimidine-nucleoside phosphorylase: pdp; purine/pyrimidine-nucleoside phosphorylase: CLC_3091.
- Cytidine => CMP. ATP + Cytidine <=> ADP + CMP (R00513, EC 2.7.1.48). Catalysed by uridine kinase: CLC_0252, udk.
- CMP => Cytidine. CMP + H2O <=> Cytidine + Orthophosphate (R00511, EC 3.1.3.5). Catalysed by 5'/3'-nucleotidase: surE.
- Cytidine => CMP. UTP + Cytidine <=> UDP + CMP (R00516). Catalysed by uridine kinase: CLC_0252, udk.
- CMP <=> CDP. ATP + CMP <=> ADP + CDP (R00512, EC 2.7.4.25). Catalysed by CMP/dCMP kinase: cmk (CLC_1750).
- CDP => dCDP. dCDP + Thioredoxin disulfide + H2O <=> Thioredoxin + CDP (R02024, EC 1.17.4.1). Catalysed by ribonucleoside-diphosphate reductase beta chain: nrdB.
- dCMP => dUMP. dCMP + H2O <=> dUMP + Ammonia (R01663, EC 3.5.4.12). Catalysed by dCMP deaminase: CLC_0194.
- dCMP => Deoxycytidine. dCMP + H2O <=> Deoxycytidine + Orthophosphate (R01664, EC 3.1.3.5). Catalysed by 5'/3'-nucleotidase: surE.
- dCMP <=> dCDP. ATP + dCMP <=> ADP + dCDP (R01665, EC 2.7.4.25). Catalysed by CMP/dCMP kinase: cmk.
- Deoxycytidine => Deoxyuridine. Deoxycytidine + H2O <=> Deoxyuridine + Ammonia (R02485, EC 3.5.4.5). Catalysed by cytidine deaminase: CLC_0311, cdd (CLC_2842).
- Cytidine => CMP. GTP + Cytidine <=> GDP + CMP (R00517, EC 2.7.1.48). Catalysed by uridine kinase: CLC_0252, udk.
- Cytidine => CMP. dATP + Cytidine <=> dADP + CMP (R01548). Catalysed by uridine kinase: CLC_0252, udk.
- Cytidine => Uridine. Cytidine + H2O <=> Uridine + Ammonia (R01878, EC 3.5.4.5). Catalysed by cytidine deaminase: CLC_0311, cdd.
- Cytidine => CMP. dGTP + Cytidine <=> dGDP + CMP (R02091). Catalysed by uridine kinase: CLC_0252, udk.
- Cytidine => CMP. dCTP + Cytidine <=> dCDP + CMP (R02371). Catalysed by uridine kinase: CLC_0252, udk.
- Cytidine => CMP. dUTP + Cytidine <=> dUDP + CMP (R02372). Catalysed by uridine kinase: CLC_0252, udk.
- CTP => dCTP. dCTP + Thioredoxin disulfide + H2O <=> CTP + Thioredoxin (R02022, EC 1.17.4.2). Catalysed by ribonucleoside-triphosphate reductase (thioredoxin): nrdD.
- CTP => dCTP. CTP + Formate <=> dCTP + CO2 + H2O (R11636, EC 1.1.98.6). Catalysed by ribonucleoside-triphosphate reductase (formate): nrdD.
- 5-Methylcytosine => Thymine. 5-Methylcytosine + H2O <=> Thymine + Ammonia (R01411, EC 3.5.4.1). Catalysed by cytosine/creatinine deaminase: codA.
- Pseudouridine => Pseudouridine 5'-phosphate. ATP + Pseudouridine <=> ADP + Pseudouridine 5'-phosphate (R03315, EC 2.7.1.83). Catalysed by pseudouridine kinase: CLC_1211.
- 3'-UMP => Uridine. 3'-UMP + H2O <=> Uridine + Orthophosphate (R01877, EC 3.1.3.6). Catalysed by 5'/3'-nucleotidase: surE.
- 3'-CMP => Cytidine. 3'-CMP + H2O <=> Cytidine + Orthophosphate (R02370, EC 3.1.3.6). Catalysed by 5'/3'-nucleotidase: surE.

Name of this pathway: Pyrimidine metabolism - Clostridium botulinum A Hall
KEGG pathway cbh00240
Class: Metabolism > Nucleotide metabolism

Modules complete in this genome:
- Pyrimidine degradation, uracil => beta-alanine, thymine => 3-aminoisobutanoate (M00046)
